Tryptophan metabolism in Escherichia coli KTE155
Subsystem of AGORA2 Escherichia coli KTE155, a genome-scale metabolic model of Escherichia coli KTE155, version 2.01. It holds 18 reactions and 27 genes.

1. 5-Hydroxy-L-Tryptophan Decarboxy-Lyase (5HLTDL), EC 4.1.1.28
   5-hydroxy-L-tryptophan + H+ → CO2 + Serotonin  (cytosol)
   Genes: WP_001005586.1 or A319_RS00265

2. 5-Hydroxykynurenamine Decarboxy-Lyase (5HXKYNDCL), EC 4.1.1.28
   5-hydroxykynurenine + H+ → 5-Hydroxykynurenamine + CO2  (cytosol)
   Genes: A319_RS00265 or WP_001005586.1

3. Acetyl Coenzyme A C-Acetyltransferase (ACACT1r), EC 2.3.1.9
   2 Acetyl-CoA ⇌ Acetoacetyl-CoA + CoA  (cytosol)
   Genes: (WP_000531952.1 or A319_RS08775 or A319_RS00795 or A319_RS08175 or WP_000438725.1) or (WP_000786547.1 or WP_000656030.1 or A319_RS08175 or A319_RS00795 or A319_RS08775 or A319_RS05825)

4. anthranilate synthase (ANS), EC 4.1.3.27
   chorismate + L-glutamine → anthranilate + L-glutamate + H+ + Pyruvate  (cytosol)
   Genes: 1182729.3.1259_1.peg

5. anthranilate phosphoribosyltransferase (ANPRT), EC 2.4.2.18
   anthranilate + 5-Phospho-alpha-D-ribose 1-diphosphate → Diphosphate + N-(5-Phospho-D-ribosyl)anthranilate  (cytosol)
   Genes: 1182729.3.1258_5.peg

6. phosphoribosylanthranilate isomerase (PRAI), EC 5.3.1.24
   N-(5-Phospho-D-ribosyl)anthranilate ⇌ 1-(2-Carboxyphenylamino)-1-deoxy-D-ribulose 5-phosphate  (cytosol)
   Genes: 1182729.3.1257_9_6.peg

7. indole-3-glycerol-phosphate synthase (IGPS), EC 4.1.1.48
   1-(2-Carboxyphenylamino)-1-deoxy-D-ribulose 5-phosphate + H+ → C-(3-Indolyl)-glycerol 3-phosphate + CO2 + H2O  (cytosol)
   Genes: 1182729.3.1257_9_6.peg

8. tryptophan synthase (indoleglycerol phosphate) (TRPS1), EC 4.2.1.20
   C-(3-Indolyl)-glycerol 3-phosphate + L-serine → Glyceraldehyde 3-phosphate + H2O + L-tryptophan  (cytosol)
   Genes: 1182729.3.1255_10.peg or 1182729.3.1256_11.peg

9. (1S,2R)-1-C-(indol-3-yl)glycerol 3-phosphate (TRPS3r), EC 4.2.1.20
   C-(3-Indolyl)-glycerol 3-phosphate ⇌ Glyceraldehyde 3-phosphate + Indole  (cytosol)
   Genes: (A319_RS15400 and A319_RS15405) or A319_RS17720

10. tryptophan synthase (indole) (TRPS2), EC 4.2.1.122, 4.2.1.20
   Indole + L-serine → H2O + L-tryptophan  (cytosol)
   Genes: (A319_RS15405 and A319_RS15400) or A319_RS17720

11. L-Tryptophan Decarboxy-Lyase (LTDCL), EC 4.1.1.28
   H+ + L-tryptophan → CO2 + Tryptamine  (cytosol)
   Genes: WP_001005586.1 or A319_RS00265

12. Tryptophan 2-monooxygenase (L_TRPCOO), EC 1.13.12.3
   O2 + L-tryptophan → CO2 + H2O + Indole-3-acetamide  (cytosol)

13. Tryptophanase (L-tryptophan) irreversible (TRPAS2i)
   H2O + L-tryptophan → Indole + Ammonium + Pyruvate  (cytosol)

14. anthranilate synthase 2 (ANS2), EC 4.1.3.27
   chorismate + Ammonium → anthranilate + H2O + H+ + Pyruvate  (cytosol)
   Genes: (A319_RS15385 and A319_RS15390) or (WP_000052206.1 or A319_RS17885)

15. 5-(2-Formylethyl)-4,6-dihydroxypicolinate: NADP+ Oxidoreductase (FEDHPNTOR)
   5-(beta-Formylethyl)-4,6-dihydroxypicolinate + H2O + NADP+ ⇌ 5-(beta-Carboxyethyl)-4,6-dihydroxypicolinate + 2 H+ + NADPH  (cytosol)
   Genes: WP_000799956.1 or A319_RS02885

16. 5-(2-Formylethyl)-4,6-dihydroxypicolinate: NAD+ Oxidoreductase (FEDHPOR)
   5-(beta-Formylethyl)-4,6-dihydroxypicolinate + H2O + NAD+ ⇌ 5-(beta-Carboxyethyl)-4,6-dihydroxypicolinate + 2 H+ + NADH  (cytosol)
   Genes: A319_RS02885 or WP_000799956.1

17. Catalase (HMR_4227), EC 1.11.1.6
   2 3-hydroxyanthranilate + 4 O2 → Cinnavalininate + 2 Hydrogen peroxide + 4 H+ + 2 superoxide  (cytosol)
   Genes: A319_RS00330 or A319_RS11390

18. Picolinic Acid Decarboxylase (PCLAD), EC 4.1.1.45
   cis,cis-2-amino-3-(3-oxoprop-1-enyl)but-2-enedioate + H+ → 2-aminomuconate 6-semialdehyde(1-) + CO2  (cytosol)
   Genes: WP_001265681.1